AGORA2 Streptococcus agalactiae GB00557: Glutathione metabolism
Organism: Streptococcus agalactiae GB00557
5 reactions and 7 genes.

reaction | equation | compartment | EC | gene rule | PMID
AMPTASECG: Alanyl Aminopeptidase (Cys-Gly) | L-cysteinylglycine + Water -> L-cysteine + Glycine | cytosol | 3.4.11.1, 3.4.11.2, 3.4.11.23, 3.4.13.-, 3.4.13.18 | (QOR44_RS04050 or SAG0329_RS110995) or SAG0329_RS113260 or SAG0329_RS112595 | -
GLUCYS: Gamma-Glutamylcysteine Synthetase | ATP + L-cysteine + L-glutamate -> ADP + gamma-L-Glutamyl-L-cysteine + proton + hydrogenphosphate | cytosol | 6.3.2.2 | SAG0329_RS115555 | -
GTHS: Glutathione Synthetase | ATP + gamma-L-Glutamyl-L-cysteine + Glycine -> ADP + Reduced glutathione + proton + hydrogenphosphate | cytosol | 6.3.2.3 | SAG0329_RS115555 | -
GTHRD: glutathione disulfide reductase | 2 Reduced glutathione + Nicotinamide adenine dinucleotide phosphate <-> Oxidized glutathione + proton + Nicotinamide adenine dinucleotide phosphate - reduced | cytosol | 1.8.1.7 | SAG0329_RS114080 | -
TPTHOR: trypanothione:hydroperoxide oxidoreductase | N1,N8-Bis(glutathionyl)spermidine + Hydroperoxide <-> Water + ROH + Trypanothione disulfide | cytosol | - | ahpC | -

Genes: QOR44_RS04050, SAG0329_RS110995, SAG0329_RS113260, SAG0329_RS112595, SAG0329_RS115555, SAG0329_RS114080, ahpC